# De Novo Triacylglycerol Biosynthesis TG(18:1(11Z)/20:1(11Z)/20:4(5Z,8Z,11Z,14Z)) (SMP0066241, PW067251)

Organism: Mus musculus
Category: Metabolic

## Description
A triglyceride (TG, triacylglycerol, TAG, or triacylglyceride) is an ester derived from glycerol and three fatty acids. Triglycerides are the main constituents of body fat in humans and other animals, as well as vegetable fat. They are also present in the blood to enable the bidirectional transference of adipose fat and blood glucose from the liver, and are a major component of human skin oils (Wikipedia). De novo biosynthesis of triglycerides is also known as the phosphatidic acid pathway, and it is mainly associated with the liver and adipose tissue. All membrane-localized enzymes are coloured dark green in the image. First, dihydroxyacetone phosphate (or glycerone phosphate) from glycolysis is used by the cytosolic enzyme glycerol-3-phosphate dehydrogenase [NAD(+)] to synthesize sn-glycerol 3-phosphate. Second, the mitochondrial outer membrane enzyme glycerol-3-phosphate acyltransferase esterifies an acyl-group to the sn-1 position of sn-glycerol 3-phosphate to form 1-acyl-sn-glycerol 3-phosphate (lysophosphatidic acid or LPA). The next three steps are localized to the endoplasmic reticulum membrane. The enzyme 1-acyl-sn-glycerol-3-phosphate acyltransferase converts LPA into phosphatidic acid (1,2-diacyl-sn-glycerol 3-phosphate) by esterifying an acyl-group to the sn-2 position of the glycerol backbone. Next, magnesium-dependent phosphatidate phosphatase catalyzes the conversion of phosphatidic acid into diacylglycerol. Last, the enzyme diacylglycerol O-acyltransferase synthesizes triacylglycerol from diacylglycerol and a fatty acyl-CoA.

## Proteins
Diacylglycerol O-acyltransferase 1 (Dgat1, Q9Z2A7); Glycerol-3-phosphate acyltransferase 1, mitochondrial (Gpam, Q61586); Phosphatidate phosphatase LPIN1 (Lpin1, Q91ZP3); 1-acyl-sn-glycerol-3-phosphate acyltransferase beta (Agpat2, Q8K3K7); Glycerol-3-phosphate dehydrogenase [NAD(+)], cytoplasmic (Gpd1, P13707)

## Metabolites
Arachidonyl-CoA; Coenzyme A; DG(18:1(11Z)/20:1(11Z)/0:0); Dihydroxyacetone phosphate; Glycerol 3-phosphate; Gondoyl-CoA; Hydrogen Ion; LPA(18:1(11Z)/0:0); NAD; NADH; PA(18:1(11Z)/20:1(11Z)); Phosphate; TG(18:1(11Z)/20:1(11Z)/20:4(5Z,8Z,11Z,14Z)); Water; cis-Vaccenoyl-CoA

## Reactions and transport
1. NADH + Dihydroxyacetone phosphate + Hydrogen Ion => NAD + Glycerol 3-phosphate; catalysed by Glycerol-3-phosphate dehydrogenase [NAD(+)], cytoplasmic (Gpd1)
2. Glycerol 3-phosphate + cis-Vaccenoyl-CoA => Coenzyme A + LPA(18:1(11Z)/0:0); catalysed by Glycerol-3-phosphate acyltransferase 1, mitochondrial (Gpam)
3. Transport: LPA(18:1(11Z)/0:0) [Mitochondrial Outer Membrane] => LPA(18:1(11Z)/0:0) [Endoplasmic Reticulum Membrane]
4. Gondoyl-CoA + LPA(18:1(11Z)/0:0) => Coenzyme A + PA(18:1(11Z)/20:1(11Z)); catalysed by 1-acyl-sn-glycerol-3-phosphate acyltransferase beta (Agpat2)
5. Water + PA(18:1(11Z)/20:1(11Z)) => DG(18:1(11Z)/20:1(11Z)/0:0) + Phosphate; catalysed by Phosphatidate phosphatase LPIN1 (Lpin1)
6. DG(18:1(11Z)/20:1(11Z)/0:0) + Arachidonyl-CoA => Coenzyme A + TG(18:1(11Z)/20:1(11Z)/20:4(5Z,8Z,11Z,14Z)); catalysed by Diacylglycerol O-acyltransferase 1 (Dgat1)

## Linked pathways
Glycolysis via Dihydroxyacetone phosphate